Glycerophospholipid metabolism in an organism or community that the file does not name
Subsystem of SRR9206332.asm1 (Gibbons-Lab/2021_microbiome_course_data), a genome-scale metabolic model of an organism or community that the file does not name. It holds 94 reactions and 12 genes.
The model file names no subsystems; reactions are grouped by the subsystem or pathway that their identifiers have in BiGG, VMH, KEGG or MetaCyc, so a group may be only a fragment of its pathway.

1. 2 acyl acyl carrier protein glycerophospho glycerol acyltransferase  n C160 (2AACLPGT161)
   2-Acyl-sn-glycero-3-phosphoglycerol (n-C16:1) + Cis-hexadec-9-enoyl-[acyl-carrier protein] (n-C16:1) -> Acyl carrier protein + Phosphatidylglycerol (dihexadec-9-enoyl, n-C16:1)  (cytosol)
   Genes: k141_29_33

2. 2 acyl acyl carrier protein glycerophospho glycerol acyltransferase  n C160 (2AACLPPEAT161)
   2-Acyl-sn-glycero-3-phosphoethanolamine (n-C16:1) + Cis-hexadec-9-enoyl-[acyl-carrier protein] (n-C16:1) -> Acyl carrier protein + Phosphatidylethanolamine (dihexadec-9enoyl, n-C16:1)  (cytosol)
   Genes: k141_29_33

3. 2-acyl-glycerophospho-ethanolamine acyltransferase (n-C12:0) (2AGPEAT120)
   2-Acyl-sn-glycero-3-phosphoethanolamine (n-C12:0) + ATP + Dodecanoate (n-C12:0) -> AMP + Phosphatidylethanolamine (didodecanoyl, n-C12:0) + Diphosphate  (cytosol)
   Genes: k141_55_32

4. 2-acyl-glycerophospho-ethanolamine acyltransferase (n-C14:0) (2AGPEAT140)
   2-Acyl-sn-glycero-3-phosphoethanolamine (n-C14:0) + ATP + Tetradecanoate (n-C14:0) -> AMP + Phosphatidylethanolamine (ditetradecanoyl, n-C14:0) + Diphosphate  (cytosol)
   Genes: k141_55_32

5. 2-acyl-glycerophospho-ethanolamine acyltransferase (n-C16:0) (2AGPEAT160), EC 2.3.1.40
   2-Acyl-sn-glycero-3-phosphoethanolamine (n-C16:0) + ATP + Hexadecanoate (n-C16:0) -> AMP + Phosphatidylethanolamine (dihexadecanoyl, n-C16:0) + Diphosphate  (cytosol)
   Genes: k141_55_32

6. 2-acyl-glycerophospho-ethanolamine acyltransferase (n-C16:1) (2AGPEAT161)
   2-Acyl-sn-glycero-3-phosphoethanolamine (n-C16:1) + ATP + Hexadecenoate (n-C16:1) -> AMP + Phosphatidylethanolamine (dihexadec-9enoyl, n-C16:1) + Diphosphate  (cytosol)
   Genes: k141_55_32

7. 2-acyl-glycerophospho-ethanolamine acyltransferase (n-C18:0) (2AGPEAT180), EC 2.3.1.40
   2-Acyl-sn-glycero-3-phosphoethanolamine (n-C18:0) + ATP + Octadecanoate (n-C18:0) -> AMP + Phosphatidylethanolamine (dioctadecanoyl, n-C18:0) + Diphosphate  (cytosol)
   Genes: k141_55_32

8. 2-acyl-glycerophospho-ethanolamine acyltransferase (n-C18:1) (2AGPEAT181)
   2-Acyl-sn-glycero-3-phosphoethanolamine (n-C18:1) + ATP + Octadecenoate (n-C18:1) -> AMP + Phosphatidylethanolamine (dioctadec-11-enoyl, n-C18:1) + Diphosphate  (cytosol)
   Genes: k141_55_32

9. 2-acyl-glycerophospho-glycerol acyltransferase (n-C12:0) (2AGPGAT120)
   2-Acyl-sn-glycero-3-phosphoglycerol (n-C12:0) + ATP + Dodecanoate (n-C12:0) -> AMP + Phosphatidylglycerol (didodecanoyl, n-C12:0) + Diphosphate  (cytosol)
   Genes: k141_55_32

10. 2-acyl-glycerophospho-glycerol acyltransferase (n-C16:0) (2AGPGAT160)
   2-Acyl-sn-glycero-3-phosphoglycerol (n-C16:0) + ATP + Hexadecanoate (n-C16:0) -> AMP + Phosphatidylglycerol (dihexadecanoyl, n-C16:0) + Diphosphate  (cytosol)
   Genes: k141_55_32

11. Cardiolipin synthase (n-C16:0) (CLPNS160)
   2 Phosphatidylglycerol (dihexadecanoyl, n-C16:0) <-> Cardiolipin (tetrahexadecanoyl, n-C16:0) + Glycerol  (cytosol)
   Genes: k141_50_115

12. CLS
   CDP-1,2-dihexadecanoylglycerol + Phosphatidylglycerol (dihexadecanoyl, n-C16:0) <-> Cardiolipin (tetrahexadecanoyl, n-C16:0) + CMP + H+  (cytosol)

13. 2-acyl-glycerophospho-glycerol acyltransferase (n-C16:1) (2AGPGAT161)
   2-Acyl-sn-glycero-3-phosphoglycerol (n-C16:1) + ATP + Hexadecenoate (n-C16:1) -> AMP + Phosphatidylglycerol (dihexadec-9-enoyl, n-C16:1) + Diphosphate  (cytosol)
   Genes: k141_55_32

14. 2-acyl-glycerophospho-glycerol acyltransferase (n-C18:0) (2AGPGAT180)
   2-Acyl-sn-glycero-3-phosphoglycerol (n-C18:0) + ATP + Octadecanoate (n-C18:0) -> AMP + Phosphatidylglycerol (dioctadecanoyl, n-C18:0) + Diphosphate  (cytosol)
   Genes: k141_55_32

15. 2-acyl-glycerophospho-glycerol acyltransferase (n-C18:1) (2AGPGAT181)
   2-Acyl-sn-glycero-3-phosphoglycerol (n-C18:1) + ATP + Octadecenoate (n-C18:1) -> AMP + Phosphatidylglycerol (dioctadec-11-enoyl, n-C18:1) + Diphosphate  (cytosol)
   Genes: k141_55_32

16. Acyl-(acyl carrier protein):phosphate acyltransferase (C12:0) (ACPPAT120)
   Dodecanoyl-ACP (n-C12:0ACP) + H+ + Phosphate -> Acyl carrier protein + Dodecanoly-phosphate (n-C12:0)  (cytosol)
   Genes: k141_60_32 or (k141_30_9 and k141_60_32)

17. Acyl-phosphate:glycerol-3-phosphate acyltransferase (C12:0) (APG3PAT120)
   Dodecanoly-phosphate (n-C12:0) + Glycerol 3-phosphate -> 1-dodecanoyl-sn-glycerol 3-phosphate + H+ + Phosphate  (cytosol)
   Genes: k141_36_34

18. 1-tetradecanoyl-sn-glycerol 3-phosphate O-acyltransferase (n-C12:0) (AGPAT120), EC 2.3.1.51
   1-dodecanoyl-sn-glycerol 3-phosphate + Dodecanoyl-ACP (n-C12:0ACP) -> Acyl carrier protein + 1,2-didodecanoyl-sn-glycerol 3-phosphate  (cytosol)
   Genes: k141_41_177

19. CDP-diacylglycerol synthetase (n-C12:0) (DASYN120), EC 2.7.7.41
   CTP + H+ + 1,2-didodecanoyl-sn-glycerol 3-phosphate -> CDP-1,2-didodecanoylglycerol + Diphosphate  (cytosol)
   Genes: k141_54_50

20. Phosphatidylglycerol synthase (n-C12:0) (PGSA120), EC 2.7.8.5
   CDP-1,2-didodecanoylglycerol + Glycerol 3-phosphate -> CMP + H+ + Phosphatidylglycerophosphate (didodecanoyl, n-C12:0)  (cytosol)

21. Acyl-(acyl carrier protein):phosphate acyltransferase (C14:1) (ACPPAT141)
   H+ + Phosphate + Cis-tetradec-7-enoyl-[acyl-carrier protein] (n-C14:1) -> Acyl carrier protein + Tetradecanoyl-phosphate (n-C14:1)  (cytosol)
   Genes: k141_60_32 or (k141_30_9 and k141_60_32)

22. Acyl-phosphate:glycerol-3-phosphate acyltransferase (C14:1) (APG3PAT141)
   Glycerol 3-phosphate + Tetradecanoyl-phosphate (n-C14:1) -> 1-tetradec-7-enoyl-sn-glycerol 3-phosphate + H+ + Phosphate  (cytosol)
   Genes: k141_36_34

23. 1-tetradec-7-enoyl-sn-glycerol 3-phosphate O-acyltransferase (n-C14:1) (AGPAT141), EC 2.3.1.51
   1-tetradec-7-enoyl-sn-glycerol 3-phosphate + Cis-tetradec-7-enoyl-[acyl-carrier protein] (n-C14:1) -> Acyl carrier protein + 1,2-ditetradec-7-enoyl-sn-glycerol 3-phosphate  (cytosol)
   Genes: k141_41_177

24. CDP-diacylglycerol synthetase (n-C14:1) (DASYN141), EC 2.7.7.41
   CTP + H+ + 1,2-ditetradec-7-enoyl-sn-glycerol 3-phosphate -> CDP-1,2-ditetradec-7-enoylglycerol + Diphosphate  (cytosol)
   Genes: k141_54_50

25. Phosphatidylglycerol synthase (n-C14:1) (PGSA141)
   CDP-1,2-ditetradec-7-enoylglycerol + Glycerol 3-phosphate -> CMP + H+ + Phosphatidylglycerophosphate (ditetradec-7-enoyl, n-C14:1)  (cytosol)

26. Acyl-(acyl carrier protein):phosphate acyltransferase (C16:1) (ACPPAT161)
   H+ + Cis-hexadec-9-enoyl-[acyl-carrier protein] (n-C16:1) + Phosphate -> Acyl carrier protein + Hexadecanoyl-phosphate (n-C16:1)  (cytosol)
   Genes: k141_60_32 or (k141_30_9 and k141_60_32)

27. Acyl-phosphate:glycerol-3-phosphate acyltransferase (C16:1) (APG3PAT161)
   Glycerol 3-phosphate + Hexadecanoyl-phosphate (n-C16:1) -> 1-hexadec-9-enoyl-sn-glycerol 3-phosphate + H+ + Phosphate  (cytosol)
   Genes: k141_36_34

28. 1-hexadec-7-enoyl-sn-glycerol 3-phosphate O-acyltransferase (n-C16:1) (AGPAT161), EC 2.3.1.51
   1-hexadec-9-enoyl-sn-glycerol 3-phosphate + Cis-hexadec-9-enoyl-[acyl-carrier protein] (n-C16:1) -> Acyl carrier protein + 1,2-dihexadec-9-enoyl-sn-glycerol 3-phosphate  (cytosol)
   Genes: k141_41_177

29. CDP-diacylglycerol synthetase (n-C16:1) (DASYN161), EC 2.7.7.41
   CTP + H+ + 1,2-dihexadec-9-enoyl-sn-glycerol 3-phosphate -> CDP-1,2-dihexadec-9-enoylglycerol + Diphosphate  (cytosol)
   Genes: k141_54_50

30. Phosphatidylglycerol synthase (n-C16:1) (PGSA161), EC 2.7.8.5
   CDP-1,2-dihexadec-9-enoylglycerol + Glycerol 3-phosphate -> CMP + H+ + Phosphatidylglycerophosphate (dihexadec-9-enoyl, n-C16:1)  (cytosol)

31. Diacylglycerol kinase (n-C14:0) (DAGK140)
   1,2-Diacyl-sn-glycerol (ditetradecanoyl, n-C14:0) + ATP -> ADP + H+ + 1,2-ditetradecanoyl-sn-glycerol 3-phosphate  (cytosol)

32. CDP-diacylglycerol synthetase (n-C14:0) (DASYN140), EC 2.7.7.41
   CTP + H+ + 1,2-ditetradecanoyl-sn-glycerol 3-phosphate -> CDP-1,2-ditetradecanoylglycerol + Diphosphate  (cytosol)
   Genes: k141_54_50

33. Phosphatidylglycerol synthase (n-C14:0) (PGSA140)
   CDP-1,2-ditetradecanoylglycerol + Glycerol 3-phosphate -> CMP + H+ + Phosphatidylglycerophosphate (ditetradecanoyl, n-C14:0)  (cytosol)

34. Phosphatidylglycerol phosphate phosphatase (n-C14:0) (PGPP140)
   H2O + Phosphatidylglycerophosphate (ditetradecanoyl, n-C14:0) -> Phosphatidylglycerol (ditetradecanoyl, n-C14:0) + Phosphate  (cytosol)

35. Diacylglycerol kinase (n-C16:0) (DAGK160), EC 2.7.1.107
   1,2-Diacyl-sn-glycerol (dihexadecanoyl, n-C16:0) + ATP -> ADP + H+ + 1,2-dihexadecanoyl-sn-glycerol 3-phosphate  (cytosol)
   Genes: k141_36_49

36. CDP-diacylglycerol synthetase (n-C16:0) (DASYN160), EC 2.7.7.41
   CTP + H+ + 1,2-dihexadecanoyl-sn-glycerol 3-phosphate -> CDP-1,2-dihexadecanoylglycerol + Diphosphate  (cytosol)
   Genes: k141_54_50

37. Phosphatidylglycerol synthase (n-C16:0) (PGSA160), EC 2.7.8.5
   CDP-1,2-dihexadecanoylglycerol + Glycerol 3-phosphate -> CMP + H+ + Phosphatidylglycerophosphate (dihexadecanoyl, n-C16:0)  (cytosol)

38. Diacylglycerol kinase (n-C18:0) (DAGK180)
   1,2-Diacyl-sn-glycerol (dioctadecanoyl, n-C18:0) + ATP -> ADP + H+ + 1,2-dioctadecanoyl-sn-glycerol 3-phosphate  (cytosol)

39. CDP-diacylglycerol synthetase (n-C18:0) (DASYN180), EC 2.7.7.41
   CTP + H+ + 1,2-dioctadecanoyl-sn-glycerol 3-phosphate -> CDP-1,2-dioctadecanoylglycerol + Diphosphate  (cytosol)
   Genes: k141_54_50

40. Phosphatidylglycerol synthase (n-C18:0) (PGSA180), EC 2.7.8.5
   CDP-1,2-dioctadecanoylglycerol + Glycerol 3-phosphate -> CMP + H+ + Phosphatidylglycerophosphate (dioctadecanoyl, n-C18:0)  (cytosol)

41. Diacylglycerol kinase (n-C18:1) (DAGK181)
   1,2-Diacyl-sn-glycerol (dioctadec-11-enoyl, n-C18:1) + ATP -> ADP + H+ + 1,2-dioctadec-11-enoyl-sn-glycerol 3-phosphate  (cytosol)

42. CDP-diacylglycerol synthetase (n-C18:1) (DASYN181), EC 2.7.7.41
   CTP + H+ + 1,2-dioctadec-11-enoyl-sn-glycerol 3-phosphate -> CDP-1,2-dioctadec-11-enoylglycerol + Diphosphate  (cytosol)
   Genes: k141_54_50

43. Phosphatidylglycerol synthase (n-C18:1) (PGSA181), EC 2.7.8.5
   CDP-1,2-dioctadec-11-enoylglycerol + Glycerol 3-phosphate -> CMP + H+ + Phosphatidylglycerophosphate (dioctadec-11-enoyl, n-C18:1)  (cytosol)

44. Lysophospholipase L2 (2-acylglycerophosphotidate, n-C14:1) (LPLIPAL2A141), EC 3.1.1.5
   2-tetradec-7-enoyl-sn-glycerol 3-phosphate + H2O -> Glycerol 3-phosphate + 2 H+ + Tetradecenoate (n-C14:1)  (cytosol)

45. Glycerol-3-phosphate acyltransferase (C12:0) (G3PAT120), EC 2.3.1.15
   Dodecanoyl-ACP (n-C12:0ACP) + Glycerol 3-phosphate -> 1-dodecanoyl-sn-glycerol 3-phosphate + Acyl carrier protein  (cytosol)
   Genes: k141_30_9 or k141_60_32

46. Glycerol-3-phosphate acyltransferase (C14:1) (G3PAT141), EC 2.3.1.15
   Glycerol 3-phosphate + Cis-tetradec-7-enoyl-[acyl-carrier protein] (n-C14:1) -> 1-tetradec-7-enoyl-sn-glycerol 3-phosphate + Acyl carrier protein  (cytosol)
   Genes: k141_30_9

47. Glycerol-3-phosphate acyltransferase (C16:1) (G3PAT161), EC 2.3.1.15
   Glycerol 3-phosphate + Cis-hexadec-9-enoyl-[acyl-carrier protein] (n-C16:1) -> 1-hexadec-9-enoyl-sn-glycerol 3-phosphate + Acyl carrier protein  (cytosol)
   Genes: k141_30_9 or k141_36_34 or k141_60_32

48. Glycerol 3 phosphate dehydrogenase  NAD (G3PD1ir), EC 1.1.1.8, 1.1.1.94
   Dihydroxyacetone phosphate + H+ + NADH <-> Glycerol 3-phosphate + NAD+  (cytosol)
   Genes: k141_3_220

49. Glycerol 3 phosphate dehydrogenase  menaquinone 7 (G3PD4)
   Glycerol 3-phosphate + Menaquinone 7 -> Dihydroxyacetone phosphate + Menaquinol 7  (cytosol)
   Genes: k141_54_119

50. 2-acyl-glycerophospho-ethanolamine acyltransferase (n-C14:1) (2AGPEAT141)
   2-Acyl-sn-glycero-3-phosphoethanolamine (n-C14:1) + ATP + Tetradecenoate (n-C14:1) -> AMP + Phosphatidylethanolamine (ditetradec-7-enoyl, n-C14:1) + Diphosphate  (cytosol)
   Genes: k141_55_32

51. 2-acyl-glycerophospho-glycerol acyltransferase (n-C14:1) (2AGPGAT141)
   2-Acyl-sn-glycero-3-phosphoglycerol (n-C14:1) + ATP + Tetradecenoate (n-C14:1) -> AMP + Phosphatidylglycerol (ditetradec-7-enoyl, n-C14:1) + Diphosphate  (cytosol)
   Genes: k141_55_32

52. Phosphatidylglycerol phosphate phosphatase (periplasm, n-C14:0) (PGPP120pp), EC 3.1.3.27
   H2O + Phosphatidylglycerophosphate (didodecanoyl, n-C12:0) -> Phosphatidylglycerol (didodecanoyl, n-C12:0) + Phosphate  (periplasm)

53. Cardiolipin synthase (periplasmic, n-C12:0) (CLPNS120pp)
   2 Phosphatidylglycerol (didodecanoyl, n-C12:0) <-> Cardiolipin (tetradodecanoyl, n-C12:0) + Glycerol  (periplasm)
   Genes: k141_14_250 or k141_50_115

54. Cardiolipin hydrolase (periplasm, n-C12:0) (CLPNH120pp)
   Cardiolipin (tetradodecanoyl, n-C12:0) + H2O -> H+ + 1,2-didodecanoyl-sn-glycerol 3-phosphate + Phosphatidylglycerol (didodecanoyl, n-C12:0)  (periplasm)

55. Phospholipase A2 (phosphatidate, n-C12:0) (periplasm) (PLIPA2A120pp), EC 3.1.1.4
   H2O + 1,2-didodecanoyl-sn-glycerol 3-phosphate -> 1-dodecanoyl-sn-glycerol 3-phosphate + Dodecanoate (n-C12:0) + H+  (periplasm)

56. Lysophospholipase L1 (2-acylglycerophosphotidate, n-C12:0) (periplasm) (LPLIPAL1A120pp), EC 3.1.1.5
   1-dodecanoyl-sn-glycerol 3-phosphate + H2O -> Dodecanoate (n-C12:0) + Glycerol 3-phosphate + H+  (periplasm)

57. Phospholipase A1 (phosphatidylglycerol, n-C12:0) (periplasm) (PLIPA1G120pp)
   H2O + Phosphatidylglycerol (didodecanoyl, n-C12:0) -> 2-Acyl-sn-glycero-3-phosphoglycerol (n-C12:0) + Dodecanoate (n-C12:0) + H+  (periplasm)

58. Cardiolipin synthase (periplasmic, n-C14:0) (CLPNS140pp)
   2 Phosphatidylglycerol (ditetradecanoyl, n-C14:0) <-> Cardiolipin (tetratetradecanoyl, n-C14:0) + Glycerol  (periplasm)
   Genes: k141_14_250 or k141_50_115

59. Cardiolipin hydrolase (periplasm, n-C14:0) (CLPNH140pp)
   Cardiolipin (tetratetradecanoyl, n-C14:0) + H2O -> H+ + 1,2-ditetradecanoyl-sn-glycerol 3-phosphate + Phosphatidylglycerol (ditetradecanoyl, n-C14:0)  (periplasm)

60. Phosphatidate phosphatase (periplasmic, n-C14:0) (PAPA140pp)
   H2O + 1,2-ditetradecanoyl-sn-glycerol 3-phosphate -> 1,2-Diacyl-sn-glycerol (ditetradecanoyl, n-C14:0) + Phosphate  (periplasm)

61. Cardiolipin synthase (periplasmic, n-C14:1) (CLPNS141pp)
   2 Phosphatidylglycerol (ditetradec-7-enoyl, n-C14:1) <-> Cardiolipin (tetratetradec-7-enoyl, n-C14:1) + Glycerol  (periplasm)
   Genes: k141_14_250 or k141_50_115

62. Cardiolipin hydrolase (periplasm, n-C14:1) (CLPNH141pp)
   Cardiolipin (tetratetradec-7-enoyl, n-C14:1) + H2O -> H+ + 1,2-ditetradec-7-enoyl-sn-glycerol 3-phosphate + Phosphatidylglycerol (ditetradec-7-enoyl, n-C14:1)  (periplasm)

63. Phospholipase A1 (phosphatidate, n-C14:1) (periplasm) (PLIPA1A141pp), EC 3.1.1.32
   H2O + 1,2-ditetradec-7-enoyl-sn-glycerol 3-phosphate -> 2-tetradec-7-enoyl-sn-glycerol 3-phosphate + Tetradecenoate (n-C14:1)  (periplasm)

64. Phospholipase A1 (phosphatidylglycerol, n-C14:1) (periplasm) (PLIPA1G141pp)
   H2O + Phosphatidylglycerol (ditetradec-7-enoyl, n-C14:1) -> 2-Acyl-sn-glycero-3-phosphoglycerol (n-C14:1) + H+ + Tetradecenoate (n-C14:1)  (periplasm)

65. Cardiolipin synthase (periplasmic, n-C16:0) (CLPNS160pp)
   2 Phosphatidylglycerol (dihexadecanoyl, n-C16:0) <-> Cardiolipin (tetrahexadecanoyl, n-C16:0) + Glycerol  (periplasm)
   Genes: k141_14_250 or k141_50_115

66. Cardiolipin hydrolase (periplasm, n-C16:0) (CLPNH160pp)
   Cardiolipin (tetrahexadecanoyl, n-C16:0) + H2O -> H+ + 1,2-dihexadecanoyl-sn-glycerol 3-phosphate + Phosphatidylglycerol (dihexadecanoyl, n-C16:0)  (periplasm)

67. Phosphatidate phosphatase (periplasmic, n-C16:0) (PAPA160pp), EC 3.1.3.4
   H2O + 1,2-dihexadecanoyl-sn-glycerol 3-phosphate -> 1,2-Diacyl-sn-glycerol (dihexadecanoyl, n-C16:0) + Phosphate  (periplasm)

68. Phospholipase A1 (phosphatidylglycerol, n-C16:0) (periplasm) (PLIPA1G160pp)
   H2O + Phosphatidylglycerol (dihexadecanoyl, n-C16:0) -> 2-Acyl-sn-glycero-3-phosphoglycerol (n-C16:0) + H+ + Hexadecanoate (n-C16:0)  (periplasm)

69. Cardiolipin synthase (periplasmic, n-C16:1) (CLPNS161pp)
   2 Phosphatidylglycerol (dihexadec-9-enoyl, n-C16:1) <-> Cardiolipin (tetrahexadec-9-enoyl, n-C16:1) + Glycerol  (periplasm)
   Genes: k141_14_250 or k141_50_115

70. Cardiolipin hydrolase (periplasm, n-C16:1) (CLPNH161pp)
   Cardiolipin (tetrahexadec-9-enoyl, n-C16:1) + H2O -> H+ + 1,2-dihexadec-9-enoyl-sn-glycerol 3-phosphate + Phosphatidylglycerol (dihexadec-9-enoyl, n-C16:1)  (periplasm)

71. Phospholipase A2 (phosphatidate, n-C16:1) (periplasm) (PLIPA2A161pp)
   H2O + 1,2-dihexadec-9-enoyl-sn-glycerol 3-phosphate -> 1-hexadec-9-enoyl-sn-glycerol 3-phosphate + H+ + Hexadecenoate (n-C16:1)  (periplasm)

72. Lysophospholipase L1 (2-acylglycerophosphotidate, n-C16:1) (periplasm) (LPLIPAL1A161pp)
   1-hexadec-9-enoyl-sn-glycerol 3-phosphate + H2O -> Glycerol 3-phosphate + H+ + Hexadecenoate (n-C16:1)  (periplasm)

73. Phospholipase A1 (phosphatidylglycerol, n-C16:1) (periplasm) (PLIPA1G161pp)
   H2O + Phosphatidylglycerol (dihexadec-9-enoyl, n-C16:1) -> 2-Acyl-sn-glycero-3-phosphoglycerol (n-C16:1) + H+ + Hexadecenoate (n-C16:1)  (periplasm)

74. Cardiolipin synthase (periplasmic, n-C18:0) (CLPNS180pp)
   2 Phosphatidylglycerol (dioctadecanoyl, n-C18:0) <-> Cardiolipin (tetraoctadecanoyl, n-C18:0) + Glycerol  (periplasm)
   Genes: k141_14_250 or k141_50_115

75. Cardiolipin hydrolase (periplasm, n-C18:0) (CLPNH180pp)
   Cardiolipin (tetraoctadecanoyl, n-C18:0) + H2O -> H+ + 1,2-dioctadecanoyl-sn-glycerol 3-phosphate + Phosphatidylglycerol (dioctadecanoyl, n-C18:0)  (periplasm)

76. Phosphatidate phosphatase (periplasmic, n-C18:0) (PAPA180pp)
   H2O + 1,2-dioctadecanoyl-sn-glycerol 3-phosphate -> 1,2-Diacyl-sn-glycerol (dioctadecanoyl, n-C18:0) + Phosphate  (periplasm)

77. Phospholipase A1 (phosphatidylglycerol, n-C18:0) (periplasm) (PLIPA1G180pp)
   H2O + Phosphatidylglycerol (dioctadecanoyl, n-C18:0) -> 2-Acyl-sn-glycero-3-phosphoglycerol (n-C18:0) + H+ + Octadecanoate (n-C18:0)  (periplasm)

78. Cardiolipin synthase (periplasmic, n-C18:1) (CLPNS181pp)
   2 Phosphatidylglycerol (dioctadec-11-enoyl, n-C18:1) <-> Cardiolipin (tetraoctadec-11-enoyl, n-C18:1) + Glycerol  (periplasm)
   Genes: k141_14_250 or k141_50_115

79. Cardiolipin hydrolase (periplasm, n-C18:1) (CLPNH181pp)
   Cardiolipin (tetraoctadec-11-enoyl, n-C18:1) + H2O -> H+ + 1,2-dioctadec-11-enoyl-sn-glycerol 3-phosphate + Phosphatidylglycerol (dioctadec-11-enoyl, n-C18:1)  (periplasm)

80. Phosphatidate phosphatase (periplasmic, n-C18:1) (PAPA181pp)
   H2O + 1,2-dioctadec-11-enoyl-sn-glycerol 3-phosphate -> 1,2-Diacyl-sn-glycerol (dioctadec-11-enoyl, n-C18:1) + Phosphate  (periplasm)

81. Phospholipase A1 (phosphatidylglycerol, n-C18:1) (periplasm) (PLIPA1G181pp)
   H2O + Phosphatidylglycerol (dioctadec-11-enoyl, n-C18:1) -> 2-Acyl-sn-glycero-3-phosphoglycerol (n-C18:1) + H+ + Octadecenoate (n-C18:1)  (periplasm)

82. Phosphatidylglycerol phosphate phosphatase (periplasm, n-C14:0) (PGPP140pp)
   H2O + Phosphatidylglycerophosphate (ditetradecanoyl, n-C14:0) -> Phosphatidylglycerol (ditetradecanoyl, n-C14:0) + Phosphate  (periplasm)

83. Phosphatidylglycerol phosphate phosphatase (periplasm, n-C14:1) (PGPP141pp)
   H2O + Phosphatidylglycerophosphate (ditetradec-7-enoyl, n-C14:1) -> Phosphatidylglycerol (ditetradec-7-enoyl, n-C14:1) + Phosphate  (periplasm)

84. Phosphatidylglycerol phosphate phosphatase (periplasm, n-C16:0) (PGPP160pp), EC 3.1.3.27
   H2O + Phosphatidylglycerophosphate (dihexadecanoyl, n-C16:0) -> Phosphatidylglycerol (dihexadecanoyl, n-C16:0) + Phosphate  (periplasm)

85. Phosphatidylglycerol phosphate phosphatase (periplasm, n-C16:1) (PGPP161pp), EC 3.1.3.27
   H2O + Phosphatidylglycerophosphate (dihexadec-9-enoyl, n-C16:1) -> Phosphatidylglycerol (dihexadec-9-enoyl, n-C16:1) + Phosphate  (periplasm)

86. Phosphatidylglycerol phosphate phosphatase (periplasm, n-C18:0) (PGPP180pp), EC 3.1.3.27
   H2O + Phosphatidylglycerophosphate (dioctadecanoyl, n-C18:0) -> Phosphatidylglycerol (dioctadecanoyl, n-C18:0) + Phosphate  (periplasm)

87. Phosphatidylglycerol phosphate phosphatase (periplasm, n-C18:1) (PGPP181pp), EC 3.1.3.27
   H2O + Phosphatidylglycerophosphate (dioctadec-11-enoyl, n-C18:1) -> Phosphatidylglycerol (dioctadec-11-enoyl, n-C18:1) + Phosphate  (periplasm)

88. Phospholipase A1 (phosphatidylethanolamine, n-C12:0) (periplasm) (PLIPA1E120pp)
   H2O + Phosphatidylethanolamine (didodecanoyl, n-C12:0) -> 2-Acyl-sn-glycero-3-phosphoethanolamine (n-C12:0) + Dodecanoate (n-C12:0) + H+  (periplasm)

89. Phospholipase A1 (phosphatidylethanolamine, n-C14:0) (periplasm) (PLIPA1E140pp)
   H2O + Phosphatidylethanolamine (ditetradecanoyl, n-C14:0) -> 2-Acyl-sn-glycero-3-phosphoethanolamine (n-C14:0) + H+ + Tetradecanoate (n-C14:0)  (periplasm)

90. Phospholipase A1 (phosphatidylethanolamine, n-C14:1) (periplasm) (PLIPA1E141pp)
   H2O + Phosphatidylethanolamine (ditetradec-7-enoyl, n-C14:1) -> 2-Acyl-sn-glycero-3-phosphoethanolamine (n-C14:1) + H+ + Tetradecenoate (n-C14:1)  (periplasm)

91. Phospholipase A1 (phosphatidylethanolamine, n-C16:0) (periplasm) (PLIPA1E160pp), EC 3.1.1.32
   H2O + Phosphatidylethanolamine (dihexadecanoyl, n-C16:0) -> 2-Acyl-sn-glycero-3-phosphoethanolamine (n-C16:0) + H+ + Hexadecanoate (n-C16:0)  (periplasm)

92. Phospholipase A1 (phosphatidylethanolamine, n-C16:1) (periplasm) (PLIPA1E161pp)
   H2O + Phosphatidylethanolamine (dihexadec-9enoyl, n-C16:1) -> 2-Acyl-sn-glycero-3-phosphoethanolamine (n-C16:1) + H+ + Hexadecenoate (n-C16:1)  (periplasm)

93. Phospholipase A1 (phosphatidylethanolamine, n-C18:0) (periplasm) (PLIPA1E180pp), EC 3.1.1.32
   H2O + Phosphatidylethanolamine (dioctadecanoyl, n-C18:0) -> 2-Acyl-sn-glycero-3-phosphoethanolamine (n-C18:0) + H+ + Octadecanoate (n-C18:0)  (periplasm)

94. Phospholipase A1 (phosphatidylethanolamine, n-C18:1) (periplasm) (PLIPA1E181pp)
   H2O + Phosphatidylethanolamine (dioctadec-11-enoyl, n-C18:1) -> 2-Acyl-sn-glycero-3-phosphoethanolamine (n-C18:1) + H+ + Octadecenoate (n-C18:1)  (periplasm)

Genes: k141_29_33, k141_55_32, k141_60_32, k141_30_9, k141_41_177, k141_36_34, k141_14_250, k141_50_115, k141_36_49, k141_54_50, k141_3_220, k141_54_119